Pathway: Biosynthesis of nucleotide sugars - Vibrio cholerae O1 MJ-1236
KEGG pathway vcj01250
Organism: Vibrio cholerae O1 MJ-1236 (Prokaryotes > Bacteria > other Gammaproteobacteria > Vibrio)
The steps and any description are KEGG's general ones. This genome's genes are matched to them by orthology.
Class: Pathway map

UDP-MurNAc biosynthesis, Fru-6P => UDP-MurNAc (module M00995, complete in this genome)
Step 1: D-Fructose 6-phosphate => D-Glucosamine 6-phosphate. L-Glutamine + D-Fructose 6-phosphate <=> L-Glutamate + D-Glucosamine 6-phosphate (R00768, EC 2.6.1.16). Catalysed by glutamine---fructose-6-phosphate transaminase (isomerizing): VCD_001119.
Step 2: D-Glucosamine 6-phosphate => alpha-D-Glucosamine 1-phosphate. alpha-D-Glucosamine 1-phosphate <=> D-Glucosamine 6-phosphate (R02060, EC 5.4.2.10). Catalysed by phosphoglucosamine mutase: VCD_003772.
Step 3: alpha-D-Glucosamine 1-phosphate => N-Acetyl-alpha-D-glucosamine 1-phosphate. Acetyl-CoA + alpha-D-Glucosamine 1-phosphate <=> CoA + N-Acetyl-alpha-D-glucosamine 1-phosphate (R05332, EC 2.3.1.157). Catalysed by bifunctional UDP-N-acetylglucosamine pyrophosphorylase / glucosamine-1-phosphate N-acetyltransferase: VCD_001458.
Step 4: N-Acetyl-alpha-D-glucosamine 1-phosphate => UDP-N-acetyl-alpha-D-glucosamine. UTP + N-Acetyl-alpha-D-glucosamine 1-phosphate <=> Diphosphate + UDP-N-acetyl-alpha-D-glucosamine (R00416, EC 2.7.7.23). Catalysed by bifunctional UDP-N-acetylglucosamine pyrophosphorylase / glucosamine-1-phosphate N-acetyltransferase: VCD_001458.
Step 5: UDP-N-acetyl-alpha-D-glucosamine => UDP-N-acetyl-3-(1-carboxyvinyl)-D-glucosamine. Phosphoenolpyruvate + UDP-N-acetyl-alpha-D-glucosamine <=> UDP-N-acetyl-3-(1-carboxyvinyl)-D-glucosamine + Orthophosphate (R00660, EC 2.5.1.7). Catalysed by UDP-N-acetylglucosamine 1-carboxyvinyltransferase: VCD_001844.
Step 6: UDP-N-acetyl-3-(1-carboxyvinyl)-D-glucosamine => UDP-N-acetylmuramate. UDP-N-acetylmuramate + NAD+ <=> UDP-N-acetyl-3-(1-carboxyvinyl)-D-glucosamine + NADH + H+ (R03191, EC 1.3.1.98). Catalysed by UDP-N-acetylmuramate dehydrogenase: VCD_001306. Alternatively: UDP-N-acetylmuramate + NADP+ <=> UDP-N-acetyl-3-(1-carboxyvinyl)-D-glucosamine + NADPH + H+ (R03192, EC 1.3.1.98). Catalysed by UDP-N-acetylmuramate dehydrogenase: VCD_001306.

ADP-LDmanHep biosynthesis, sedoheptulose-7P => ADP-LDmanHep (module M00064, complete in this genome)
Step 1: Sedoheptulose 7-phosphate <=> D-glycero-beta-D-manno-Heptose 7-phosphate (R05645, EC 5.3.1.28). Catalysed by D-sedoheptulose 7-phosphate isomerase: VCD_002110.
Step 2: D-glycero-beta-D-manno-Heptose 7-phosphate => D-glycero-beta-D-manno-Heptose 1,7-bisphosphate. ATP + D-glycero-beta-D-manno-Heptose 7-phosphate <=> ADP + D-glycero-beta-D-manno-Heptose 1,7-bisphosphate (R05646, EC 2.7.1.167). Catalysed by D-beta-D-heptose 7-phosphate kinase / D-beta-D-heptose 1-phosphate adenosyltransferase: VCD_001918.
Step 3: D-glycero-beta-D-manno-Heptose 1,7-bisphosphate => D-glycero-beta-D-manno-Heptose 1-phosphate. D-glycero-beta-D-manno-Heptose 1,7-bisphosphate + H2O <=> D-glycero-beta-D-manno-Heptose 1-phosphate + Orthophosphate (R05647, EC 3.1.3.82). Catalysed by D-glycero-D-manno-heptose 1,7-bisphosphate phosphatase: VCD_003424.
Step 4: D-glycero-beta-D-manno-Heptose 1-phosphate => ADP-D-glycero-beta-D-manno-heptose. ATP + D-glycero-beta-D-manno-Heptose 1-phosphate <=> Diphosphate + ADP-D-glycero-beta-D-manno-heptose (R05644, EC 2.7.7.70). Catalysed by D-beta-D-heptose 7-phosphate kinase / D-beta-D-heptose 1-phosphate adenosyltransferase: VCD_001918.
Step 5: ADP-D-glycero-beta-D-manno-heptose <=> ADP-L-glycero-beta-D-manno-heptose (R05176, EC 5.1.3.20). Catalysed by ADP-L-glycero-D-manno-heptose 6-epimerase: VCD_001377.

GDP-D-Rha4N biosynthesis, Fru-6P => GDP-D-Rha4N (module M01006, complete in this genome)
Step 1: D-Fructose 6-phosphate <=> D-Mannose 6-phosphate. D-Mannose 6-phosphate <=> D-Fructose 6-phosphate (R00772, EC 5.3.1.8). Catalysed by mannose-6-phosphate isomerase: VCD_001352, VCD_002547; mannose-1-phosphate guanylyltransferase / mannose-6-phosphate isomerase: VCD_001376.
Step 2: D-Mannose 6-phosphate <=> D-Mannose 1-phosphate (R01818, EC 5.4.2.8). Catalysed by phosphomannomutase: VCD_000299, VCD_001375.
Step 3: D-Mannose 1-phosphate => GDP-mannose. GTP + D-Mannose 1-phosphate <=> Diphosphate + GDP-mannose (R00885, EC 2.7.7.13). Catalysed by mannose-1-phosphate guanylyltransferase / mannose-6-phosphate isomerase: VCD_001376.
Step 4: GDP-mannose => GDP-4-dehydro-6-deoxy-D-mannose. GDP-mannose <=> GDP-4-dehydro-6-deoxy-D-mannose + H2O (R00888, EC 4.2.1.47). Catalysed by GDPmannose 4,6-dehydratase: VCD_001374.
Step 5: GDP-4-dehydro-6-deoxy-D-mannose => GDP-4-amino-4,6-dideoxy-alpha-D-mannose. GDP-4-amino-4,6-dideoxy-alpha-D-mannose + 2-Oxoglutarate <=> GDP-4-dehydro-6-deoxy-D-mannose + L-Glutamate (R10460, EC 2.6.1.102). Catalysed by perosamine synthetase: VCD_001373.

CMP-KDO biosynthesis, ribulose-5P => CMP-KDO (module M00063, complete in this genome)
Step 1: D-Ribulose 5-phosphate => D-Arabinose 5-phosphate. D-Arabinose 5-phosphate <=> D-Ribulose 5-phosphate (R01530, EC 5.3.1.13). Catalysed by arabinose-5-phosphate isomerase: VCD_001836.
Step 2: D-Arabinose 5-phosphate => 3-Deoxy-D-manno-octulosonate 8-phosphate. 3-Deoxy-D-manno-octulosonate 8-phosphate + Orthophosphate <=> Phosphoenolpyruvate + D-Arabinose 5-phosphate + H2O (R03254, EC 2.5.1.55). Catalysed by 2-dehydro-3-deoxyphosphooctonate aldolase (KDO 8-P synthase): VCD_002203.
Step 3: 3-Deoxy-D-manno-octulosonate 8-phosphate => 3-Deoxy-D-manno-octulosonate. 3-Deoxy-D-manno-octulosonate 8-phosphate + H2O <=> 3-Deoxy-D-manno-octulosonate + Orthophosphate (R03350, EC 3.1.3.45). Catalysed by 3-deoxy-D-manno-octulosonate 8-phosphate phosphatase (KDO 8-P phosphatase): VCD_001835.
Step 4: 3-Deoxy-D-manno-octulosonate => CMP-3-deoxy-D-manno-octulosonate. CTP + 3-Deoxy-D-manno-octulosonate <=> Diphosphate + CMP-3-deoxy-D-manno-octulosonate (R03351, EC 2.7.7.38). Catalysed by 3-deoxy-manno-octulosonate cytidylyltransferase (CMP-KDO synthetase): VCD_002487.

UDP-QuiNAc biosynthesis, UDP-GlcNAc => UDP-QuiNAc (module M01009, complete in this genome)
Step 1: UDP-N-acetyl-alpha-D-glucosamine => UDP-2-acetamido-4-dehydro-2,6-dideoxyglucose. UDP-N-acetyl-alpha-D-glucosamine <=> UDP-2-acetamido-4-dehydro-2,6-dideoxyglucose + H2O (R10266, EC 4.2.1.135). Catalysed by UDP-N-acetylglucosamine 4,6-dehydratase: VCD_001361.
Step 2: UDP-2-acetamido-4-dehydro-2,6-dideoxyglucose => UDP-2-acetamido-2,6-dideoxy-alpha-D-glucose. UDP-2-acetamido-4-dehydro-2,6-dideoxyglucose + NADPH + H+ <=> UDP-2-acetamido-2,6-dideoxy-alpha-D-glucose + NADP+ (R12556, EC 1.1.1.426). Catalysed by UDP-N-acetyl-alpha-D-quinovosamine dehydrogenase: VCD_001360. Alternatively: UDP-2-acetamido-4-dehydro-2,6-dideoxyglucose + NADH + H+ <=> UDP-2-acetamido-2,6-dideoxy-alpha-D-glucose + NAD+ (R12760, EC 1.1.1.426). Catalysed by UDP-N-acetyl-alpha-D-quinovosamine dehydrogenase: VCD_001360.

UDP-Gal biosynthesis, Gal => UDP-Gal (module M00554, complete in this genome)
Step 1: alpha-D-Galactose => alpha-D-Galactose 1-phosphate. ATP + alpha-D-Galactose <=> ADP + alpha-D-Galactose 1-phosphate (R01092, EC 2.7.1.6). Catalysed by galactokinase: VCD_002781.
Step 2: alpha-D-Galactose 1-phosphate => UDP-alpha-D-galactose. UDP-glucose + alpha-D-Galactose 1-phosphate <=> D-Glucose 1-phosphate + UDP-alpha-D-galactose (R00955, EC 2.7.7.12). Catalysed by UDPglucose--hexose-1-phosphate uridylyltransferase: VCD_002780.

UDP-ManNAcA biosynthesis, UDP-GlcNAc => UDP-ManNAcA (module M01014, complete in this genome)
Step 1: UDP-N-acetyl-alpha-D-glucosamine <=> UDP-N-acetyl-D-mannosamine (R00420, EC 5.1.3.14). Catalysed by UDP-N-acetylglucosamine 2-epimerase (non-hydrolysing): VCD_003417.
Step 2: UDP-N-acetyl-D-mannosamine => UDP-N-acetyl-D-mannosaminouronate. UDP-N-acetyl-D-mannosamine + 2 NAD+ + H2O <=> UDP-N-acetyl-D-mannosaminouronate + 2 NADH + 2 H+ (R03317, EC 1.1.1.336). Catalysed by UDP-N-acetyl-D-mannosaminuronic acid dehydrogenase: VCD_003416.

UDP-Glc biosynthesis, Glc => UDP-Glc (module M00549, partly present)
Step 1: alpha-D-Glucose => alpha-D-Glucose 6-phosphate. Reaction R01786 or R02189. No gene is listed for this step.
Step 2: alpha-D-Glucose 6-phosphate => D-Glucose 1-phosphate. D-Glucose 1-phosphate <=> alpha-D-Glucose 6-phosphate (R00959, EC 5.4.2.2). Catalysed by phosphoglucomutase: VCD_002272.
Step 3: D-Glucose 1-phosphate => UDP-glucose. UTP + D-Glucose 1-phosphate <=> Diphosphate + UDP-glucose (R00289, EC 2.7.7.9). Catalysed by UTP--glucose-1-phosphate uridylyltransferase: VCD_001228.

GDP-DDmanHep biosynthesis, sedoheptulose-7P => GDP-DDmanHep (module M01028, partly present)
Step 1: Sedoheptulose 7-phosphate <=> D-glycero-alpha-D-manno-Heptose 7-phosphate (R09769, EC 5.3.1.28). Catalysed by D-sedoheptulose 7-phosphate isomerase: VCD_002110.
Step 2: D-glycero-alpha-D-manno-Heptose 7-phosphate => D-glycero-alpha-D-manno-Heptose 1,7-bisphosphate. Reaction R09770. No gene is listed for this step.
Step 3: D-glycero-alpha-D-manno-Heptose 1,7-bisphosphate => D-glycero-alpha-D-manno-Heptose 1-phosphate. D-glycero-alpha-D-manno-Heptose 1,7-bisphosphate + H2O <=> D-glycero-alpha-D-manno-Heptose 1-phosphate + Orthophosphate (R09771, EC 3.1.3.83). Catalysed by D-glycero-D-manno-heptose 1,7-bisphosphate phosphatase: VCD_003424.
Step 4: D-glycero-alpha-D-manno-Heptose 1-phosphate => GDP-D-glycero-alpha-D-manno-heptose. Reaction R09772. No gene is listed for this step.

Further reactions
- 1,6-Anhydro-N-acetyl-beta-muramate => N-Acetylmuramic acid 6-phosphate. ATP + 1,6-Anhydro-N-acetyl-beta-muramate + H2O <=> ADP + N-Acetylmuramic acid 6-phosphate (R12755, EC 2.7.1.170). Catalysed by anhydro-N-acetylmuramic acid kinase: VCD_003630.
- UDP-glucose => UDP-glucuronate. UDP-glucose + H2O + 2 NAD+ <=> UDP-glucuronate + 2 NADH + 2 H+ (R00286, EC 1.1.1.22). Catalysed by UDPglucose 6-dehydrogenase: VCD_000542.
- UDP-glucose <=> UDP-alpha-D-galactose (R00291, EC 5.1.3.2). Catalysed by UDP-glucose 4-epimerase: VCD_000547.
- D-Glucose 1-phosphate => ADP-glucose. ATP + D-Glucose 1-phosphate <=> Diphosphate + ADP-glucose (R00948, EC 2.7.7.27). Catalysed by glucose-1-phosphate adenylyltransferase: VCD_000619, VCD_002651.
- alpha-D-Glucose 6-phosphate <=> D-Fructose 6-phosphate (R13199, EC 5.3.1.9). Catalysed by glucose-6-phosphate isomerase: VCD_001250.
- D-Fructose => D-Fructose 6-phosphate. ATP + D-Fructose <=> ADP + D-Fructose 6-phosphate (R00760, EC 2.7.1.4). Catalysed by fructokinase: VCD_000666, VCD_001351.

Modules complete in this genome
- CMP-KDO biosynthesis, ribulose-5P => CMP-KDO (M00063)
- ADP-LDmanHep biosynthesis, sedoheptulose-7P => ADP-LDmanHep (M00064)
- UDP-Gal biosynthesis, Gal => UDP-Gal (M00554)
- UDP-GlcNAc biosynthesis, prokaryotes, Fru-6P => UDP-GlcNAc (M00909)
- UDP-MurNAc biosynthesis, Fru-6P => UDP-MurNAc (M00995)
- GDP-D-Rha4N biosynthesis, Fru-6P => GDP-D-Rha4N (M01006)
- UDP-QuiNAc biosynthesis, UDP-GlcNAc => UDP-QuiNAc (M01009)
- UDP-ManNAcA biosynthesis, UDP-GlcNAc => UDP-ManNAcA (M01014)
- GDP-Man biosynthesis, Fru-6P => GDP-Man (M01000)
